One subsystem of Flavobacterium_sp_S21_bc17_testmultiplegenomes (TheMEMOLab/SalmonMicrobialGenomeAtlas_SMGA), a genome-scale metabolic model of an organism or community that the file does not name: 16 reactions and 22 genes.

reaction | equation | compartment | EC | gene rule | PMID
Aminoacetone:Oxygen Oxidoreductase (Deaminating) (Flavin-Containing) | ammonioacetone + H2O + O2 -> Hydrogen peroxide + methylglyoxal + Ammonium | cytosol | 1.4.3.21, 1.4.3.4, 1.4.3.6 | Flavobacterium_sp._S21_bc17__testmultiplegenomes.RAST.CDS.3368 | -
aspartate kinase, irreversible | L-aspartate + ATP -> 4-Phospho-L-aspartate + ADP | cytosol | - | Flavobacterium_sp._S21_bc17__testmultiplegenomes.RAST.CDS.261 or Flavobacterium_sp._S21_bc17__testmultiplegenomes.RAST.CDS.2217 or Flavobacterium_sp._S21_bc17__testmultiplegenomes.RAST.CDS.3395 | -
aspartate-semialdehyde dehydrogenase | L-Aspartate 4-semialdehyde + NADP+ + phosphate <-> 4-Phospho-L-aspartate + H+ + NADPH | cytosol | 1.2.1.11 | Flavobacterium_sp._S21_bc17__testmultiplegenomes.RAST.CDS.60 | -
choline dehydrogenase | Choline + NAD+ -> betaine aldehyde + H+ + NADH | cytosol | 1.1.1, 1.1.1.1 | Flavobacterium_sp._S21_bc17__testmultiplegenomes.RAST.CDS.1758 or Flavobacterium_sp._S21_bc17__testmultiplegenomes.RAST.CDS.2632 | -
homoserine dehydrogenase (NADH) | L-homoserine + NAD+ <-> L-Aspartate 4-semialdehyde + H+ + NADH | cytosol | - | Flavobacterium_sp._S21_bc17__testmultiplegenomes.RAST.CDS.2217 or Flavobacterium_sp._S21_bc17__testmultiplegenomes.RAST.CDS.261 | -
homoserine dehydrogenase (NADPH) | L-homoserine + NADP+ <-> L-Aspartate 4-semialdehyde + H+ + NADPH | cytosol | 1.1.1.3 | Flavobacterium_sp._S21_bc17__testmultiplegenomes.RAST.CDS.2217 or Flavobacterium_sp._S21_bc17__testmultiplegenomes.RAST.CDS.261 | -
homoserine kinase | ATP + L-homoserine -> ADP + H+ + O-phosphonato-L-homoserine(2-) | cytosol | 2.7.1.39 | Flavobacterium_sp._S21_bc17__testmultiplegenomes.RAST.CDS.2218 or Flavobacterium_sp._S21_bc17__testmultiplegenomes.RAST.CDS.3218 | -
Threonine Synthase | H2O + O-phosphonato-L-homoserine(2-) -> phosphate + L-threonine | cytosol | 4.2.3.1 | Flavobacterium_sp._S21_bc17__testmultiplegenomes.RAST.CDS.2219 | -
3-Phospho-D-glycerateNAD+ 2-oxidoreductase | 3-Phospho-D-glycerate + NAD+ <-> 3-phosphonatooxypyruvate(3-) + H+ + NADH | cytosol | - | Flavobacterium_sp._S21_bc17__testmultiplegenomes.RAST.CDS.3902 or Flavobacterium_sp._S21_bc17__testmultiplegenomes.RAST.CDS.2648 | -
Phosphoserine Transaminase | 3-phosphonatooxypyruvate(3-) + L-glutamate -> 2-Oxoglutarate + O-Phospho-L-serine | cytosol | 2.6.1.52 | Flavobacterium_sp._S21_bc17__testmultiplegenomes.RAST.CDS.2647 | -
Phosphoserine Phosphatase (L-Serine) | H2O + O-Phospho-L-serine -> phosphate + L-serine | cytosol | 3.1.3.3 | Flavobacterium_sp._S21_bc17__testmultiplegenomes.RAST.CDS.3205 | -
Glycine Hydroxymethyltransferase, Reversible | L-serine + 5,6,7,8-Tetrahydrofolate <-> Glycine + H2O + 5,10-Methylenetetrahydrofolate | cytosol | 2.1.2.1 | Flavobacterium_sp._S21_bc17__testmultiplegenomes.RAST.CDS.1223 | -
glycine-cleavage complex | Glycine + H+ + Lipoylprotein -> S-Aminomethyldihydrolipoylprotein + CO2 | cytosol | 1.4.4.2 | Flavobacterium_sp._S21_bc17__testmultiplegenomes.RAST.CDS.355 | -
glycine cleavage complex | S-Aminomethyldihydrolipoylprotein + 5,6,7,8-Tetrahydrofolate -> Dihydrolipolprotein + 5,10-Methylenetetrahydrofolate + Ammonium | cytosol | 2.1.2.10 | Flavobacterium_sp._S21_bc17__testmultiplegenomes.RAST.CDS.3278 and Flavobacterium_sp._S21_bc17__testmultiplegenomes.RAST.CDS.2517 | -
glycine-cleavage complex | Dihydrolipolprotein + NAD+ -> H+ + Lipoylprotein + NADH | cytosol | 1.8.1.4 | Flavobacterium_sp._S21_bc17__testmultiplegenomes.RAST.CDS.2259 or Flavobacterium_sp._S21_bc17__testmultiplegenomes.RAST.CDS.2687 | -
glycine C-acetyltransferase | Acetyl-CoA + Glycine <-> L-2-amino-3-oxobutanoic acid + CoA | cytosol | 2.3.1.29, 2.3.1.37 | Flavobacterium_sp._S21_bc17__testmultiplegenomes.RAST.CDS.2730 or Flavobacterium_sp._S21_bc17__testmultiplegenomes.RAST.CDS.3506 | -

Genes: Flavobacterium_sp._S21_bc17__testmultiplegenomes.RAST.CDS.3368, Flavobacterium_sp._S21_bc17__testmultiplegenomes.RAST.CDS.60, Flavobacterium_sp._S21_bc17__testmultiplegenomes.RAST.CDS.261, Flavobacterium_sp._S21_bc17__testmultiplegenomes.RAST.CDS.2217, Flavobacterium_sp._S21_bc17__testmultiplegenomes.RAST.CDS.3395, Flavobacterium_sp._S21_bc17__testmultiplegenomes.RAST.CDS.1758, Flavobacterium_sp._S21_bc17__testmultiplegenomes.RAST.CDS.2632, Flavobacterium_sp._S21_bc17__testmultiplegenomes.RAST.CDS.355, Flavobacterium_sp._S21_bc17__testmultiplegenomes.RAST.CDS.3278, Flavobacterium_sp._S21_bc17__testmultiplegenomes.RAST.CDS.2517, Flavobacterium_sp._S21_bc17__testmultiplegenomes.RAST.CDS.2259, Flavobacterium_sp._S21_bc17__testmultiplegenomes.RAST.CDS.2687, Flavobacterium_sp._S21_bc17__testmultiplegenomes.RAST.CDS.1223, Flavobacterium_sp._S21_bc17__testmultiplegenomes.RAST.CDS.2730, Flavobacterium_sp._S21_bc17__testmultiplegenomes.RAST.CDS.3506, Flavobacterium_sp._S21_bc17__testmultiplegenomes.RAST.CDS.2218, Flavobacterium_sp._S21_bc17__testmultiplegenomes.RAST.CDS.3218, Flavobacterium_sp._S21_bc17__testmultiplegenomes.RAST.CDS.3902, Flavobacterium_sp._S21_bc17__testmultiplegenomes.RAST.CDS.2648, Flavobacterium_sp._S21_bc17__testmultiplegenomes.RAST.CDS.2647, Flavobacterium_sp._S21_bc17__testmultiplegenomes.RAST.CDS.3205, Flavobacterium_sp._S21_bc17__testmultiplegenomes.RAST.CDS.2219

Subsystem: Glycine, serine, alanine, and threonine metabolism